1170318.3 (emmamglass/PATHGENN): Galactose metabolism
Organism: Cutibacterium avidum 44067
11 reactions and 17 genes.
The model file names no subsystems; reactions are grouped by the subsystem or pathway that their identifiers have in BiGG, VMH, KEGG or MetaCyc, so a group may be only a fragment of its pathway.
The model names genes by KEGG entries, such as pra:PALO_02445. These are probably homologs, not this organism's own genes.

1. Galactan Galactohydrolase, EC 3.2.1.145, 3.2.1.23
   H2O → beta D-Galactose  (cytosol)
   Genes: pra:PALO_02445 or arh:AHiyo8_44430 or ttm:Tthe_1930 or bsca:BBSC_0689

2. Lactose galactohydrolase, EC 3.2.1.108
   beta-Lactose + H2O ⇌ ALPHA-D-GLUCOSE + beta D-Galactose  (cytosol)
   Genes: pra:PALO_02445 or ttm:Tthe_1930

3. Sucrose Alpha-Glucohydrolase, EC 3.2.1.10, 3.2.1.20, 3.2.1.26
   Sucrose + H2O ⇌ D-Fructose + ALPHA-D-GLUCOSE  (cytosol)
   Genes: pbu:L21SP3_01632 or pra:PALO_03020

4. Protein-N(pai)-phosphohistidine:sugar N(pai)-phosphotransferase, EC 2.7.1.69
   Dulcose + Protein N-pros-phosphohistidine ⇌ Galactitol 1-phosphate + Protein histidine  (cytosol)
   Genes: pra:PALO_08740 or pra:PALO_08780 or pra:PALO_08735

5. CTP:D-Tagatose 6-phosphate 1-phosphotransferase, EC 2.7.1.11
   D-Tagatose 6-phosphate + CTP ⇌ D-Tagatose 1,6-biphosphate + H+ + CDP  (cytosol)
   Genes: pra:PALO_09915 or pra:PALO_10965

6. ITP:D-Tagatose 6-phosphate 1-phosphotransferase, EC 2.7.1.11
   ITP + D-Tagatose 6-phosphate ⇌ H+ + IDP + D-Tagatose 1,6-biphosphate  (cytosol)
   Genes: pra:PALO_09915 or pra:PALO_10965

7. UTP:D-Tagatose 6-phosphate 1-phosphotransferase, EC 2.7.1.11
   UTP + D-Tagatose 6-phosphate ⇌ UDP + H+ + D-Tagatose 1,6-biphosphate  (cytosol)
   Genes: pra:PALO_09915 or pra:PALO_10965

8. ATP:D-tagatose-6-phosphate 1-phosphotransferase, EC 2.7.1.11, 2.7.1.144, 2.7.1.56
   ATP + D-Tagatose 6-phosphate ⇌ ADP + H+ + D-Tagatose 1,6-biphosphate  (cytosol)
   Genes: pra:PALO_09915 or pra:PALO_10965 or pra:PALO_10155

9. 4-epimerase, EC 5.1.3.2
   UDP-glucose ⇌ UDP-galactose  (cytosol)
   Genes: pra:PALO_10215 or fil:BN1229_v1_1398

10. UDPglucose:alpha-D-galactose-1-phosphate uridylyltransferase, EC 2.7.7.12
   UDP-glucose + D-Galactose 1-phosphate ⇌ UDP-galactose + Glucose-1-phosphate  (cytosol)
   Genes: pcay:FRD00_02935

11. ATP:D-galactose 1-phosphotransferase, EC 2.7.1.6
   ATP + Galactose ⇌ D-Galactose 1-phosphate + ADP + H+  (cytosol)
   Genes: pra:PALO_11325 or pra:PALO_10870